NP_bin_50_pep (JianfengLiu1/Biohydrogen_GEMs_iMeta): Reactions with no subsystem
Organism: an organism or community that the file does not name
18 reactions and 1 gene.

1. Catalase  periplasm (CATpp)
   2 Hydrogen peroxide → 2 H2O + O2  (periplasm)

2. Aldose 1 epimerase (GALM)
   D-Galactose ⇌ Alpha D galactose  (cytosol)

3. Galactokinase (GALK2)
   Alpha D galactose + ATP → ADP + Alpha-D-Galactose 1-phosphate + H+  (cytosol)

4. Glutamine synthetase (GLNS_1)
   ATP + L-Glutamate + Ammonia → ADP + L-Glutamine + Phosphate  (cytosol)
   Genes: NP_bin_50_GM001263

5. Biomass reaction (Growth)
   0.000223 10-Formyltetrahydrofolate + 0.513689 L-Alanine + 0.000223 S-Adenosyl-L-methionine + 0.295792 L-Arginine + 0.241055 L-Asparagine + 0.241055 L-Aspartate + 54.1248 ATP + 0.005205 Calcium + 0.005205 Chloride + 0.000576 CoA + 0.0001 Co2+ + 0.133508 CTP + 0.000709 Copper + 0.09158 L-Cysteine + 0.026166 DATP + 0.027017 DCTP + 0.027017 DGTP + 0.026166 DTTP + 0.000223 FAD + 0.006715 Fe2+ + 0.007808 Iron (Fe3+) + 0.26316 L-Glutamine + 0.26316 L-Glutamate + 0.612638 Glycine + 0.215096 GTP + 48.6015 H2O + 0.094738 L-Histidine + 0.290529 L-Isoleucine + 0.195193 Potassium + 0.450531 L-Leucine + 0.343161 L-Lysine + 0.153686 L-Methionine + 0.008675 Magnesium + 0.000223 5,10-Methylenetetrahydrofolate + 0.000691 Manganese + 0.0001 Menaquinol 8 + 0.001831 NAD+ + 0.000447 NADP+ + 0.185265 L-Phenylalanine + 0.221055 L-Proline + 0.000223 Pyridoxal 5'-phosphate + 0.000223 Riboflavin C17H20N4O6 + 0.215792 L-Serine + 0.004338 Sulfate + 0.000223 5,6,7,8-Tetrahydrofolate + 0.000223 Thiamine diphosphate + 0.253687 L-Threonine + 0.056843 L-Tryptophan + 0.137896 L-Tyrosine + 0.1 Undecaprenyl-diphospho-N-acetylmuramoyl-(N-acetylglucosamine)-L-ala-D-glu-meso-2,6-diaminopimeloyl-D-ala-D-ala + 0.144104 UTP + 0.423162 L-Valine + 0.000341 Zinc → 53.95 ADP + 53.95 H+ + 53.9457 Phosphate + 0.773903 Diphosphate  (cytosol)

6. Metb1 (rev) (METB2)
   O Acetyl L homoserine + L-Cysteine ⇌ Acetate + L-Cystathionine + H+  (cytosol)

7. Pyrodoxine-5-phosphate synthase a (PDX5PSa)
   NAD+ + O-Phospho-4-hydroxy-L-threonine → 2-Amino-3-oxo-4-phosphonooxybutyrate + H+ + NADH  (cytosol)

8. Pyrodoxine-5-phosphate synthase b (PDX5PSb)
   2-Amino-3-oxo-4-phosphonooxybutyrate + H+ → 3-Amino-2-oxopropyl phosphate + CO2  (cytosol)

9. Pyrodoxine-5-phosphate synthase c (PDX5PSc)
   3-Amino-2-oxopropyl phosphate + 1-deoxy-D-xylulose 5-phosphate ⇌ 2 H2O + H+ + Pyridoxine 5'-phosphate + Phosphate  (cytosol)

10. Diaminohydroxyphosphoribosylaminopyrimidine deaminase (DHPPDA_2)
   2 5 Diamino 6 hydroxy 4 5 phosphoribosylamino pyrimidine + H2O → 5-Amino-6-(5'-phosphoribosylamino)uracil + H+ + Ammonia  (cytosol)

11. 6-pyruvoyl tetrahydro pterin synthase(2ahhmp forming) (PTHPS3)
   2-Amino-4-hydroxy-6-(erythro-1,2,3-trihydroxypropyl)dihydropteridine triphosphate + H2O → 2 Amino 4 hydroxy 6 hydroxymethyl 7 8 dihydropteridine + Glycolaldehyde + Inorganic triphosphate  (cytosol)

12. Thioredoxin reductase(Glutathione) (TRDR4)
   Oxidized glutathione + Reduced thioredoxin ⇌ 2 Reduced glutathione + Oxidized thioredoxin  (cytosol)

13. PRBT
   H+ + Ammonia + 5-Phospho-alpha-D-ribose 1-diphosphate → Diphosphate + 5-Phospho-beta-D-ribosylamine  (cytosol)

14. Homoserine deaminase (HSDA), EC 4.4.1.1
   L-Homoserine → 2-Oxobutanoate + Ammonium  (cytosol)
   Rhea http://identifiers.org/rhea/24923,http://identifiers.org/rhea/24924,http://identifiers.org/rhea/24925,http://identifiers.org/rhea/24926

15. Fumarate reductase NADH (FRDx)
   Fumarate + H+ + NADH → NAD+ + Succinate  (cytosol)

16. ADD_respiratory1
   7 ADP + 11 H+ + 4 NADH + 2 O2 + 7 Phosphate → 7 ATP + 11 H2O + 4 NAD+  (cytosol)

17. NADH
   NADH ⇌ NAD+  (cytosol)

18. NADPH
   NADPH ⇌ NADP+  (cytosol)